# Cardiolipin Biosynthesis CL(i-13:0/i-19:0/i-16:0/i-18:0) (SMP0059371, PW060310)

Organism: Homo sapiens
Category: Disease

## Description
Cardiolipin (CL) is an important component of the inner mitochondrial membrane where it constitutes about 20% of the total lipid composition. It is essential for the optimal function of numerous enzymes that are involved in mitochondrial energy metabolism. (Wikipedia) Cardiolipin biosynthesis occurs mainly in the mitochondria, but there also exists an alternative synthesis route for CDP-diacylglycerol that takes place in the endoplasmic reticulum. This second route may supplement this pathway. All membrane-localized enzymes are coloured dark green in the image. First, dihydroxyacetone phosphate (or glycerone phosphate) from glycolysis is used by the cytosolic enzyme glycerol-3-phosphate dehydrogenase [NAD(+)] to synthesize sn-glycerol 3-phosphate. Second, the mitochondrial outer membrane enzyme glycerol-3-phosphate acyltransferase esterifies an acyl-group to the sn-1 position of sn-glycerol 3-phosphate to form 1-acyl-sn-glycerol 3-phosphate (lysophosphatidic acid or LPA). Third, the enzyme 1-acyl-sn-glycerol-3-phosphate acyltransferase converts LPA into phosphatidic acid (PA or 1,2-diacyl-sn-glycerol 3-phosphate) by esterifying an acyl-group to the sn-2 position of the glycerol backbone. PA is then transferred to the inner mitochondrial membrane to continue cardiolipin synthesis. Fourth, magnesium-dependent phosphatidate cytidylyltransferase catalyzes the conversion of PA into CDP-diacylglycerol. Fifth, CDP-diacylglycerol--glycerol-3-phosphate 3-phosphatidyltransferase synthesizes phosphatidylglycerophosphate (PGP). Sixth, phosphatidylglycerophosphatase and protein-tyrosine phosphatase dephosphorylates PGP to form phosphatidylglycerol (PG). Last, cardiolipin synthase catalyzes the synthesis of cardiolipin by transferring a phosphatidyl group from a second CDP-diacylglycerol to PG. It requires a divalent metal cation cofactor. Newly synthesized cardiolipins undergo remodeling, a process carried out by the enzyme tafazzin. A mutated tafazzin gene disrupts this post-synthetic remodeling and causes Barth syndrome (BTHS), an X-linked human disease (PMID: 16973164). BTHS patients seem to lack acyl specificity and consequently, many potential cardiolipin species can exist (PMID: 16226238).

## Reactions
1. NADH + Dihydroxyacetone phosphate + Hydrogen Ion => NAD + Glycerol 3-phosphate; enzyme: Glycerol-3-phosphate dehydrogenase [NAD(+)], cytoplasmic (GPD1)
2. Isotridecanoyl-CoA + Glycerol 3-phosphate => Coenzyme A + LPA(i-13:0/0:0); enzyme: Glycerol-3-phosphate acyltransferase 1, mitochondrial (GPAM)
3. LPA(i-13:0/0:0) + Isononadecanoyl-CoA => Coenzyme A + PA(i-13:0/i-19:0); enzyme: 1-acyl-sn-glycerol-3-phosphate acyltransferase epsilon (AGPAT5)
4. Cytidine triphosphate + PA(i-13:0/i-19:0) => CDP-DG(i-13:0/i-19:0) + Pyrophosphate; enzyme: Phosphatidate cytidylyltransferase 2 (CDS2); EC 2.7.7.41
5. CDP-DG(i-13:0/i-19:0) + Glycerol 3-phosphate => PGP(i-13:0/i-19:0) + Cytidine monophosphate; enzyme: CDP-diacylglycerol--glycerol-3-phosphate 3-phosphatidyltransferase, mitochondrial (PGS1); EC 2.7.8.5
6. PGP(i-13:0/i-19:0) + Water => PG(i-13:0/i-19:0) + Phosphate; enzyme: Phosphatidylglycerophosphatase and protein-tyrosine phosphatase 1 (PTPMT1)
7. PG(i-13:0/i-19:0) + CDP-DG(i-16:0/i-18:0) => Cytidine monophosphate + CL(i-13:0/i-19:0/i-16:0/i-18:0); enzyme: Cardiolipin synthase (CRLS1)

## Linked pathways
Glycolysis via Dihydroxyacetone phosphate

## Proteins
Phosphatidate cytidylyltransferase 2 (CDS2, O95674); Cardiolipin synthase (CRLS1, Q9UJA2); CDP-diacylglycerol--glycerol-3-phosphate 3-phosphatidyltransferase, mitochondrial (PGS1, Q32NB8); Glycerol-3-phosphate acyltransferase 1, mitochondrial (GPAM, Q9HCL2); Glycerol-3-phosphate dehydrogenase [NAD(+)], cytoplasmic (GPD1, P21695); Phosphatidylglycerophosphatase and protein-tyrosine phosphatase 1 (PTPMT1, Q8WUK0); 1-acyl-sn-glycerol-3-phosphate acyltransferase epsilon (AGPAT5, Q9NUQ2)

## Metabolites
CDP-DG(i-13:0/i-19:0); CDP-DG(i-16:0/i-18:0); CL(i-13:0/i-19:0/i-16:0/i-18:0); Coenzyme A; Cytidine monophosphate; Cytidine triphosphate; Dihydroxyacetone phosphate; Glycerol 3-phosphate; Hydrogen Ion; Isononadecanoyl-CoA; Isotridecanoyl-CoA; LPA(i-13:0/0:0); NAD; NADH; PA(i-13:0/i-19:0); PG(i-13:0/i-19:0); PGP(i-13:0/i-19:0); Phosphate; Pyrophosphate; Water

## References
PMID 16678169, PMID 21173190, PMID 22409430, PMID 18238778, PMID 16460752, PMID 24549054, PMID 7772607, PMID 14702039, PMID 17974005